# Cardiolipin Biosynthesis CL(12:0/i-17:0/20:0/22:0) (PW270622)

Organism: Mus musculus
Category: Metabolic
Propagated by homology from PW196127

## Description
Cardiolipin (CL) is an important component of the inner mitochondrial membrane where it constitutes about 20% of the total lipid composition. It is essential for the optimal function of numerous enzymes that are involved in mitochondrial energy metabolism (Wikipedia). Cardiolipin biosynthesis occurs mainly in the mitochondria, but there also exists an alternative synthesis route for CDP-diacylglycerol that takes place in the endoplasmic reticulum. This second route may supplement this pathway. All membrane-localized enzymes are coloured dark green in the image. First, dihydroxyacetone phosphate (or glycerone phosphate) from glycolysis is used by the cytosolic enzyme glycerol-3-phosphate dehydrogenase [NAD(+)] to synthesize sn-glycerol 3-phosphate. Second, the mitochondrial outer membrane enzyme glycerol-3-phosphate acyltransferase esterifies an acyl-group to the sn-1 position of sn-glycerol 3-phosphate to form 1-acyl-sn-glycerol 3-phosphate (lysophosphatidic acid or LPA). Third, the enzyme 1-acyl-sn-glycerol-3-phosphate acyltransferase converts LPA into phosphatidic acid (PA or 1,2-diacyl-sn-glycerol 3-phosphate) by esterifying an acyl-group to the sn-2 position of the glycerol backbone. PA is then transferred to the inner mitochondrial membrane to continue cardiolipin synthesis. Fourth, magnesium-dependent phosphatidate cytidylyltransferase catalyzes the conversion of PA into CDP-diacylglycerol. Fifth, CDP-diacylglycerol--glycerol-3-phosphate 3-phosphatidyltransferase synthesizes phosphatidylglycerophosphate (PGP). Sixth, phosphatidylglycerophosphatase and protein-tyrosine phosphatase dephosphorylates PGP to form phosphatidylglycerol (PG). Last, cardiolipin synthase catalyzes the synthesis of cardiolipin by transferring a phosphatidyl group from a second CDP-diacylglycerol to PG. It requires a divalent metal cation cofactor.

## Reactions among these elements
1. Dihydroxyacetone phosphate + NADH => Glycerol 3-phosphate + NAD; catalysed by Glycerol-3-phosphate dehydrogenase [NAD(+)], cytoplasmic (Gpd1)
2. Lauroyl-CoA + Glycerol 3-phosphate => Coenzyme A + LysoPA(12:0/0:0); catalysed by Glycerol-3-phosphate acyltransferase (Gpam), glycerol-3-phosphate acyltransferase

## Proteins
Glycerol-3-phosphate dehydrogenase [NAD(+)], cytoplasmic (Gpd1, P13707); Glycerol-3-phosphate dehydrogenase [NAD(+)], cytoplasmic (Gpd1, Q5DTS5); 1-Acyl-sn-glycerol-3-phosphate acyltransferase epsilon (Agpat5, Q9D1E8); 1-acyl-sn-glycerol-3-phosphate acyltransferase epsilon (Agpat5, Q8CGN6); Phosphatidate cytidylyltransferase 2 (Cds2, Q99L43); Phosphatidate cytidylyltransferase 2 (Cds2, Q6NSU1); CDP-diacylglycerol--glycerol-3-phosphate 3-phosphatidyltransferase, mitochondrial (Pgs1, Q8BHF7); CDP-diacylglycerol--glycerol-3-phosphate 3-phosphatidyltransferase, mitochondrial (Pgs1, Q8R4R7); Phosphatidylglycerophosphatase and protein-tyrosine phosphatase 1 (Ptpmt1, Q66GT5); Phosphatidylglycerophosphatase and protein-tyrosine phosphatase 1 (Ptpmt1, Q9D622); Glycerol-3-phosphate acyltransferase; Cardiolipin synthase

## Genes in the diagram
Gpam, Crls1

## Metabolites
CDP-DG(20:0/22:0); Coenzyme A; Cytidine monophosphate; Cytidine triphosphate; Dihydroxyacetone phosphate; Glycerol 3-phosphate; Hydrogen Ion; Isoheptadecanoyl-CoA; Lauroyl-CoA; LysoPA(12:0/0:0); NAD; NADH; PG(16:0/16:0); Phosphate; Pyrophosphate; Water